A KEGG organism pathway
Organism: Sphingomonas sp. J315 (Prokaryotes > Bacteria > Alphaproteobacteria > Sphingomonas)
The steps and any description are KEGG's general ones. This genome's genes are matched to them by orthology.
Only part of this genome's gene assignments is listed here.

## Reactions
- Pyruvate <=> Phosphoenolpyruvate. ATP + Pyruvate + Orthophosphate <=> AMP + Phosphoenolpyruvate + Diphosphate (R00206, EC 2.7.9.1). Catalysed by pyruvate, orthophosphate dikinase: ppdK (LRS08_03145).
- Phosphoenolpyruvate => Pyruvate. ATP + Pyruvate <=> ADP + Phosphoenolpyruvate (R00200, EC 2.7.1.40). Catalysed by pyruvate kinase: pyk (LRS08_16350).
- Acetate <=> Acetyl adenylate. ATP + Acetate <=> Diphosphate + Acetyl adenylate (R00316, EC 6.2.1.1). Catalysed by acetyl-CoA synthetase: acs (LRS08_17555).
- Acetyl adenylate <=> Acetyl-CoA. Acetyl adenylate + CoA <=> AMP + Acetyl-CoA (R00236, EC 6.2.1.1). Catalysed by acetyl-CoA synthetase: acs.
- Acetyl-CoA => Malonyl-CoA. ATP + Acetyl-CoA + HCO3- <=> ADP + Orthophosphate + Malonyl-CoA (R00742, EC 6.4.1.2). Catalysed by acetyl-CoA carboxylase, biotin carboxylase subunit: accC (LRS08_19235).
- Oxaloacetate <=> Phosphoenolpyruvate. ATP + Oxaloacetate <=> ADP + Phosphoenolpyruvate + CO2 (R00341, EC 4.1.1.49). Catalysed by phosphoenolpyruvate carboxykinase (ATP): LRS08_13785.
- Phosphoenolpyruvate => Pyruvate. Nucleoside triphosphate + Pyruvate <=> NDP + Phosphoenolpyruvate (R02320, EC 2.7.1.40). Catalysed by pyruvate kinase: pyk.
- (S)-Malate <=> Fumarate. (S)-Malate <=> Fumarate + H2O (R01082, EC 4.2.1.2). Catalysed by fumarate hydratase, class II: fumC (LRS08_04325).

This pathway is Pyruvate metabolism - Sphingomonas sp. J315.
KEGG pathway spjn00620
Class: Metabolism > Carbohydrate metabolism
